Riboflavin metabolism in Parvibaculum lavamentivorans DS-1
Subsystem of KBase model GCF_000017565.1, a genome-scale metabolic model of Parvibaculum lavamentivorans DS-1. It holds 9 reactions and 5 genes.
The model file names no subsystems; reactions are grouped by the subsystem or pathway that their identifiers have in BiGG, VMH, KEGG or MetaCyc, so a group may be only a fragment of its pathway.

reaction | equation | compartment | EC | gene rule | PMID
D-ribulose 5-phosphate formate-lyase (L-3,4-dihydroxybutan-2-one 4-phosphate-forming) | D-Ribulose5-phosphate => Formate + H+ + 3-4-dihydroxy-2-butanone4-phosphate | cytosol | 4.1.99.12 | PLAV_RS14785 | -
5-amino-6-(D-ribitylamino)uracil butanedionetransferase | 4--1-D-Ribitylamino-5-aminouracil + 3-4-dihydroxy-2-butanone4-phosphate <=> 2 H2O + Phosphate + H+ + 6-7-Dimethyl-8--1-D-ribityllumazine | cytosol | 2.5.1.78 | PLAV_RS14790 | -
6,7-Dimethyl-8-(1-D-ribityl)lumazine:6,7-dimethyl-8-(1-D-ribityl)lumazine 2,3-butanediyltransferase | H+ + 2 6-7-Dimethyl-8--1-D-ribityllumazine => Riboflavin + 4--1-D-Ribitylamino-5-aminouracil | cytosol | 2.5.1.9 | PLAV_RS14780 | -
ATP:riboflavin 5'-phosphotransferase | ATP + Riboflavin <=> ADP + FMN + H+ | cytosol | 2.7.1.26 | PLAV_RS03265 | -
ATP:FMN adenylyltransferase | ATP + FMN => PPi + FAD | cytosol | 2.7.7.2 | PLAV_RS03265 | -
GTP 7,8-8,9-dihydrolase (diphosphate-forming) | 3 H2O + GTP => PPi + Formate + 3 H+ + 2,5-Diamino-6-(5'-phosphoribosylamino)-4-pyrimidineone | cytosol | 3.5.4.25 | PLAV_RS14785 | -
2,5-Diamino-6-hydroxy-4-(5-phosphoribosylamino)-pyrimidine 2-aminohydrolase | H2O + H+ + 2,5-Diamino-6-(5'-phosphoribosylamino)-4-pyrimidineone => NH3 + 5-Amino-6--5-phosphoribosylaminouracil | cytosol | 3.5.4.26 | PLAV_RS14775 | -
5-amino-6-(5-phosphoribitylamino)uracil:NADP+ 1'-oxidoreductase | NADP + 5-Amino-6--5-phosphoribitylaminouracil <=> NADPH + H+ + 5-Amino-6--5-phosphoribosylaminouracil | cytosol | 1.1.1.193 | PLAV_RS14775 | -
pyrimidine phosphatase | H2O + 5-Amino-6--5-phosphoribitylaminouracil => Phosphate + 4--1-D-Ribitylamino-5-aminouracil | cytosol | 3.1.3.-, 3.1.3.104 | - | -